Triacylglycerol Degradation TG(18:3(9Z,12Z,15Z)/18:1(9Z)/18:1(11Z)) (SMP0013359, PW014223)

Organism: Arabidopsis thaliana
Category: Metabolite Pathway / Metabolic

Description:
In higher plants, the primary seed storage reserve is triacylglycerol rather than carbohydrates. Thus, triacylglycerol degradation is an important pathway from which plants obtain energy for growth. First, triacylglycerol lipase, an enzyme localized to the oil body (storage vacuole) membrane, catalyzes the conversion of a triglyceride into a 1,2-diglyceride. Second, the predicted enzyme diglyceride lipase (coloured orange in the image) is theorized to catalyze the conversion of a 1,2-diglyceride iinto a 2-acylglycerol. Third, a 2-acylglycerol is spontaneously converted into a 1-monoglyceride. Fourth, acylhydrolase catalyzes the conversion of a 1-monoglyceride into glycerol. Fifth, glycerol kinase catalyzes the conversion of glycerol into glycerol 3-phosphate. Sixth, glycerol-3-phosphate dehydrogenase (coloured dark green in the image), localized to the mitochondrial inner membrane, catalyzes the conversion of glycerol 3-phosphate into glycerone phosphate.

Proteins:
glycerol kinase (NHO1, Q9M8L4); acylhydrolase (DSEL, O49523); glycerol 3-phosphate transporter (?, Z0Z000); glycerol-3-phosphate dehydrogenase (SDP6, Q9SS48); diglyceride lipase (?, Z0Z000); triacylglycerol lipase (SDP1, Q9LZA6)

Metabolites:
Adenosine diphosphate; Adenosine triphosphate; Alpha-Linolenic acid; DG(18:3(9Z,12Z,15Z)/18:1(9Z)/0:0); Glycerol; Glycerol 3-phosphate; Glycerone phosphate; Hydrogen Ion; MG(0:0/18:1(9Z)/0:0); MG(18:1(9Z)/0:0/0:0); Oleic acid; TG(18:3(9Z,12Z,15Z)/18:1(9Z)/18:1(11Z)); Water; an electron-transfer quinone; cis-Vaccenic acid; electron-transfer quinol

Reactions and transport:
1. Water + TG(18:3(9Z,12Z,15Z)/18:1(9Z)/18:1(11Z)) => DG(18:3(9Z,12Z,15Z)/18:1(9Z)/0:0) + Hydrogen Ion + cis-Vaccenic acid; catalyst: triacylglycerol lipase (SDP1); EC 3.1.1.3
2. Water + DG(18:3(9Z,12Z,15Z)/18:1(9Z)/0:0) => Alpha-Linolenic acid + MG(0:0/18:1(9Z)/0:0) + Hydrogen Ion; catalyst: diglyceride lipase (?); EC 3.1.1.34/3.1.1.79
3. MG(0:0/18:1(9Z)/0:0) => MG(18:1(9Z)/0:0/0:0); spontaneous
4. Water + MG(18:1(9Z)/0:0/0:0) => Glycerol + Oleic acid + Hydrogen Ion; catalyst: acylhydrolase (DSEL); EC 3.1.1.23
5. Glycerol + Adenosine triphosphate <=> Adenosine diphosphate + Hydrogen Ion + Glycerol 3-phosphate; catalyst: glycerol kinase (NHO1); EC 2.7.1.30
6. Transport: Glycerol 3-phosphate [Cytosol] => Glycerol 3-phosphate [Mitochondrial Inner Membrane]; transporter: glycerol 3-phosphate transporter (?)
7. Glycerol 3-phosphate + an electron-transfer quinone => Glycerone phosphate + electron-transfer quinol; catalyst: glycerol-3-phosphate dehydrogenase (SDP6); EC 1.1.5.3

Linked pathways:
diacylglycerol and triacylglycerol biosynthesis via TG(18:3(9Z,12Z,15Z)/18:1(9Z)/18:1(11Z))

References:
PMID 22303259, PMID 21477884, PMID 14756771, PMID 12586344, PMID 11130712, PMID 27862469, PMID 11130713